O-Antigen nucleotide sugar biosynthesis - Rickettsia massiliae AZT80
KEGG pathway rmi00541
Organism: Rickettsia massiliae AZT80 (Prokaryotes > Bacteria > Alphaproteobacteria > Rickettsia)
Genes are placed on KEGG's reference pathway by orthology. The organism may not use every step.
Class: Metabolism > Glycan biosynthesis and metabolism

Reactions
* UDP-glucose => UDP-glucuronate. UDP-glucose + H2O + 2 NAD+ <=> UDP-glucuronate + 2 NADH + 2 H+ (R00286, EC 1.1.1.22). Catalysed by UDPglucose 6-dehydrogenase: RMB_01865.
* dTDP-4-dehydro-beta-L-rhamnose => dTDP-L-rhamnose. dTDP-L-rhamnose + NADP+ <=> dTDP-4-dehydro-beta-L-rhamnose + NADPH + H+ (R02777, EC 1.1.1.133). Catalysed by dTDP-4-dehydrorhamnose reductase: RMB_05785.
* UDP-2-acetamido-2,6-dideoxy-beta-L-talose <=> UDP-N-acetyl-beta-L-fucosamine (R10676, EC 5.1.3.28). Catalysed by UDP-N-acetyl-L-fucosamine synthase: RMB_05775.
* UDP-N-acetyl-alpha-D-glucosamine <=> UDP-N-acetyl-D-mannosamine (R00420, EC 5.1.3.14). Catalysed by UDP-N-acetylglucosamine 2-epimerase (non-hydrolysing): RMB_05775.

Other genes on the map
* RMB_05780: putative nucleoside-diphosphate sugar epimerase CapD [K17716; EC 5.1.3.2]
* RMB_04725: phosphomannomutase [K01840; EC 5.4.2.8]
